Cardiolipin Biosynthesis CL(10:0/15:1(11Z)/20:0/23:1(9Z)) (SMP0004190, PW004988)

Organism: Saccharomyces cerevisiae
Category: Metabolite Pathway / Metabolic

Summary:
The biosynthesis of cardiolipin (CL) begins in the endoplasmic reticulum. Glycerone phosphate interacts with an NADPH resulting in the release of NADP and glycerol 3-phosphate. Glycerol 3-phosphate reacts with glycerol-3-phosphate O-acyltransferase resulting in the release of 1-acyl-sn-glycerol 3-phosphate (lysophosphatidic acid or LysoPA). The resulting compound reacts with an acyl-CoA via lysophosphatidate acyltransferase, resulting in the release of a phosphatidic acid (PA or 1,2-diacyl-sn-glycerol 3-phosphate). Phosphatidic acid is transported to the mitochondrial outer membrane. Once in, it gets transported into the mitochondrial inner membrane. The phosphatidic acid reacts with cytidine triphosphate through a phosphatidate cytidyltransferase resulting in the release of a CDP-diacylglycerol (CDP-DG). The resulting compound reacts with a glycerol 3-phosphate through a CDP-diacylglycerol-glycerol-3-phosphate 3-phosphatidyltransferase resulting in the release of cytidine monophosphate and phosphatidylglycerophosphate (PGP). PGP reacts with phosphatidylglycerophosphatase GEP4 resulting in the release of phosphatidylglycerol (PG). PG reacts with a CDP-DG through a cardiolipin synthase resulting in the release of CL and cytidine monophosphate. Cardiolipin remodelling begins with the removal of an acyl chain to form 1-monolysocardiolipin (1-MLCL) via the lipase Cld1p. This is followed by the enzyme Taz1p transferring an acyl chain from a phospholipid (e.g. phosphatidylcholine) to reform cardiolipin.

Proteins:
Glycerol-3-phosphate O-acyltransferase 2 (GPT2, P36148); Glycerol-3-phosphate O-acyltransferase 1 (SCT1, P32784); acyl-CoA:lyso-phospholipid acyltransferase (ALE1, Q08548); Probable 1-acyl-sn-glycerol-3-phosphate acyltransferase (SLC1, P33333); Lipase 4 (TGL4, P36165); Lysophosphatidic acid:oleoyl-CoA acyltransferase 1 (LOA1, Q06508); Lipase 5 (TGL5, Q12043); CDP-diacylglycerol--glycerol-3-phosphate 3-phosphatidyltransferase (PGS1, P25578); Phosphatidate cytidylyltransferase, mitochondrial (TAM41, P53230); Phosphatidylglycerophosphatase GEP4, mitochondrial (GEP4, P38812); Protein UPS1, mitochondrial (UPS1, Q05776); Mitochondrial distribution and morphology protein 34 (MDM34, P53083); Phosphatidate cytidylyltransferase (CDS1, P38221); Mitochondrial distribution and morphology protein 35 (MDM35, O60200); Maintenance of mitochondrial morphology protein 1 (MMM1, P41800); Mitochondrial distribution and morphology protein 10 (MDM10, P18409); Mitochondrial distribution and morphology protein 12 (MDM12, Q92328); Cardiolipin synthase (CMP-forming) (CRD1, Q07560); lipase Cldp1 (CENPK1137D_3078, N1P9W4); transacylase Taz1p (CENPK1137D_1833, N1NWI7)

Metabolites:
(2E)-Hexadecenoyl-CoA; 1-MLCL(0:0/16:0/16:0/16:0); 1-palmitoylglycerol 3-phosphate; 2-MLCL(16:0/16:0/16:0/0:0); CDP-DG(10:0/15:1(11Z)); CDP-DG(20:0/23:1(9Z)); CL(10:0/15:1(11Z)/20:0/23:1(9Z)); Coenzyme A; Cytidine monophosphate; Cytidine triphosphate; Glycerol 3-phosphate; Glycerone phosphate; Hydrogen Ion; NADP; NADPH; PA(10:0/15:1(11Z)); PG(16:0/16:0); PGP(16:0/16:0); Palmityl-CoA; Phosphate; Pyrophosphate; Water

Reactions:
1. Hydrogen Ion + Glycerone phosphate + NADPH => NADP + Glycerol 3-phosphate
2. (2E)-Hexadecenoyl-CoA + Glycerol 3-phosphate => Coenzyme A + 1-palmitoylglycerol 3-phosphate; catalysed by Glycerol-3-phosphate O-acyltransferase (GPT2, SCT1)
3. Palmityl-CoA + 1-palmitoylglycerol 3-phosphate => Coenzyme A + PA(10:0/15:1(11Z)); catalysed by oleoyl-CoA: lysophosphatidate acyltransferase (LOA1, ALE1, TGL4, SLC1, TGL5)
4. Transport: PA(10:0/15:1(11Z)) [Mitochondrial Outer Membrane] => PA(10:0/15:1(11Z)) [Inner Membrane]; transporter: Ups1/Mdm35p heterodimer (UPS1, MDM35)
5. Transport: PA(10:0/15:1(11Z)) [Endoplasmic Reticulum] => PA(10:0/15:1(11Z)) [Mitochondrial Outer Membrane]; transporter: ERMES COMPLEX (MMM1, MDM12, MDM10, MDM34)
6. Cytidine triphosphate + Hydrogen Ion + PA(10:0/15:1(11Z)) => Pyrophosphate + CDP-DG(10:0/15:1(11Z)); catalysed by Phosphatidate cytidylyltransferase (CDS1, TAM41); EC 2.7.7.41
7. Glycerol 3-phosphate + CDP-DG(10:0/15:1(11Z)) => Cytidine monophosphate + PGP(16:0/16:0) + Hydrogen Ion; catalysed by CDP-diacylglycerol--glycerol-3-phosphate 3-phosphatidyltransferase (PGS1); EC 2.7.8.5
8. Water + PGP(16:0/16:0) => PG(16:0/16:0) + Phosphate; catalysed by Phosphatidylglycerophosphatase GEP4, mitochondrial (GEP4); EC 3.1.3.27
9. PG(16:0/16:0) + CDP-DG(20:0/23:1(9Z)) => Cytidine monophosphate + Hydrogen Ion + CL(10:0/15:1(11Z)/20:0/23:1(9Z)); catalysed by Cardiolipin synthase (CMP-forming) (CRD1); EC 2.7.8.41
10. CL(10:0/15:1(11Z)/20:0/23:1(9Z)) => CL(10:0/15:1(11Z)/20:0/23:1(9Z)) (the change is not specified)
11. CL(10:0/15:1(11Z)/20:0/23:1(9Z)) => 1-MLCL(0:0/16:0/16:0/16:0); catalysed by lipase Cldp1 (CENPK1137D_3078)
12. 1-MLCL(0:0/16:0/16:0/16:0) => 2-MLCL(16:0/16:0/16:0/0:0)
13. 2-MLCL(16:0/16:0/16:0/0:0) => 2-MLCL(16:0/16:0/16:0/0:0) (the change is not specified)
14. 2-MLCL(16:0/16:0/16:0/0:0) => CL(10:0/15:1(11Z)/20:0/23:1(9Z)); catalysed by transacylase Taz1p (CENPK1137D_1833)

References:
PMID 8196651, PMID 7961476, PMID 15210723, PMID 7476212, PMID 8789261, PMID 9169874, PMID 11544256, PMID 8196765, PMID 24374639, PMID 7608137, PMID 1332308, PMID 8972579, PMID 8203164